Lactobacillus reuteri strain KLR1004 (Tjmoutinho/Lactobacillus): Galactose metabolism
Organism: Limosilactobacillus reuteri
15 reactions and 10 genes.
The model file names no subsystems; reactions are grouped by the subsystem or pathway that their identifiers have in BiGG, VMH, KEGG or MetaCyc, so a group may be only a fragment of its pathway.

- UDP-glucose <-> UDP-galactose in the cytosol. UDPglucose 4-epimerase (EC 5.1.3.2), encoded by 1598_._295_._peg_._782.
- UDP-galactose <-> UDP-D-galacto-1,4-furanose in the cytosol. UDP-D-galactopyranose furanomutase (EC 5.4.99.9), encoded by 1598_._295_._peg_._2276.
- UTP + D-Galactose 1-phosphate <-> PPi + UDP-galactose in the cytosol. UTP:alpha-D-galactose-1-phosphate uridylyltransferase (EC 2.7.7.10), encoded by 1598_._295_._peg_._1256.
- 6-Phospho-D-galactose <-> D-Tagatose 6-phosphate in the cytosol. D-Galactose 6-phosphate ketol-isomerase (EC 5.3.1.26), encoded by 1598_._295_._peg_._1309.
- UTP + D-Tagatose 6-phosphate <-> UDP + H+ + D-Tagatose 1,6-biphosphate in the cytosol. UTP:D-Tagatose 6-phosphate 1-phosphotransferase (EC 2.7.1.11), encoded by 1598_._295_._peg_._313 or 1598_._295_._peg_._862.
- CTP + D-Tagatose 6-phosphate <-> H+ + CDP + D-Tagatose 1,6-biphosphate in the cytosol. CTP:D-Tagatose 6-phosphate 1-phosphotransferase (EC 2.7.1.11), encoded by 1598_._295_._peg_._313 or 1598_._295_._peg_._862.
- ATP + D-Tagatose 6-phosphate <-> ADP + H+ + D-Tagatose 1,6-biphosphate in the cytosol. ATP:D-tagatose-6-phosphate 1-phosphotransferase (EC 2.7.1.11, 2.7.1.144, 2.7.1.56), encoded by (1598_._295_._peg_._313 or 1598_._295_._peg_._862) or 1598_._295_._peg_._1255.
- ITP + D-Tagatose 6-phosphate <-> H+ + IDP + D-Tagatose 1,6-biphosphate in the cytosol. ITP:D-Tagatose 6-phosphate 1-phosphotransferase (EC 2.7.1.11), encoded by 1598_._295_._peg_._313 or 1598_._295_._peg_._862.
- H2O + Stachyose -> Galactose + Melitose in the cytosol. a-galactosidase (stachyose) (EC 3.2.1.22), encoded by 1598_._295_._peg_._677.
- H2O + Melibiose <-> D-Glucose + Galactose in the cytosol. melibiose galactohydrolase (EC 3.2.1.22), encoded by 1598_._295_._peg_._677.
- ATP + Galactose <-> ADP + H+ + D-Galactose 1-phosphate in the cytosol. ATP:D-galactose 1-phosphotransferase (EC 2.7.1.6), encoded by 1598_._295_._peg_._1255.
- H2O + Melitose -> Sucrose + Galactose in the cytosol. Raffinose galactohydrolase (EC 3.2.1.22), encoded by 1598_._295_._peg_._677.
- H2O + Sucrose -> D-Glucose + D-Fructose in the cytosol. sucrose glucohydrolase (EC 3.2.1.10, 3.2.1.20, 3.2.1.48), encoded by 1598_._295_._peg_._354.
- 2-Dehydro-3-deoxy-D-galactonate 6-phosphate <-> Pyruvate + Glyceraldehyde3-phosphate in the cytosol. 2-dehydro-3-deoxy-D-galactonate-6-phosphate D-glyceraldehyde-3-phosphate-lyase (pyruvate-forming) (EC 4.1.2.21, 4.1.2.55), encoded by 1598_._295_._peg_._870.
- H2O + Manninotriose -> Galactose + Melibiose in the cytosol. rxn03838 (EC 3.2.1.22), encoded by 1598_._295_._peg_._677.